AAA024D14_SEED_model (celawson87/reverseEcology): Glycerophospholipid metabolism
Organism: an organism or community that the file does not name
4 reactions and 2 genes.
The model file names no subsystems; reactions are grouped by the subsystem or pathway that their identifiers have in BiGG, VMH, KEGG or MetaCyc, so a group may be only a fragment of its pathway.

reaction | equation | compartment | EC | gene rule | PMID
rxn01073_c0: sn-Glycero-3-phosphoethanolamine glycerophosphohydrolase | H2O + Glycerophosphoethanolamine => Aminoethanol + Glycerol-3-phosphate | cytosol_0 | 3.1.4.2 | AAA024D14_CDS_153 | -
rxn00612_c0: sn-Glycerol-3-phosphate:NADP+ 2-oxidoreductase | NADP + Glycerol-3-phosphate <=> H+ + Glycerone-phosphate + NADPH | cytosol_0 | 1.1.1.261 | AAA024D14_CDS_49 | -
rxn00611_c0: sn-Glycerol-3-phosphate:NAD+ 2-oxidoreductase | Glycerol-3-phosphate + NAD <=> H+ + NADH + Glycerone-phosphate | cytosol_0 | 1.1.1.8 | AAA024D14_CDS_49 | -
rxn00758_c0: sn-Glycero-3-phosphocholine glycerophosphohydrolase | Glycerophosphocholine + H2O => Glycerol-3-phosphate + Choline | cytosol_0 | 3.1.4.2 | AAA024D14_CDS_153 | -